# beta-Lactam resistance - Polaribacter sp. ALD11
KEGG pathway poa01501
Organism: Polaribacter sp. ALD11 (Prokaryotes > Bacteria > Bacteroidota > Polaribacter)
Genes are placed on KEGG's reference pathway by orthology. The organism may not use every step.
Only part of this genome's gene assignments is listed here.
Class: Human Diseases > Drug resistance: antimicrobial

The beta-lactam antibiotics are the most widely used group of antibiotics, which exert their effect by interfering with the structural crosslinking of peptidoglycans in bacterial cell walls. Over the past decades, a rapid increase in the number of beta-lactam-resistant clinical isolates is observed. Bacterial resistance to beta-lactam antibiotics can be achieved by any of the following strategies: producing inactivating enzymes called beta-lactamases, altering the beta-lactam targets of penicillin-binding proteins (PBPs), reducing transport of beta-lactams into the periplasmic space via changes in porins, and using the mechanisms for exclusion of beta-lactams by way of efflux pumps. Resistance may result from intrinsic properties of organisms, through gene mutations, and through plasmid- and transposon-specified genes.

Interactions and regulation (reference wiring, genes placed by orthology):
* CW731_15330 [penP] inhibits beta-Lactam antibiotics.
* beta-Lactam antibiotics inhibits CW731_09770 [mrcA], mrdA, CW731_13885 [ftsI] and CW731_09605 [acrA].

Genes:
* CW731_06800: beta-N-acetylglucosaminidase [K01207; EC 3.2.1.52]
* CW731_13360: hypothetical protein [K01207; EC 3.2.1.52]
* CW731_09605: efflux RND transporter periplasmic adaptor subunit [K03585]
* CW731_13885: penicillin-binding protein [K03587; EC 3.4.16.4]
* CW731_09770: penicillin-binding protein [K05366; EC 2.4.99.28, 3.4.16.4]
* mrdA (CW731_08765): penicillin-binding protein 2 [K05515; EC 3.4.16.4]
* CW731_15330: hypothetical protein [K17836; EC 3.5.2.6]
